AGORA2 Oscillibacter nov ERR1022355: Exchange/demand reaction
Organism: Oscillibacter nov ERR1022355
114 reactions and 109 genes.
Reactions are grouped by the subsystem they have in other AGORA2 strains.

1. Demand for ATP, Cytosolic (DM_atp_c_)
   ATP + H2O => ADP + H+ + phosphate  (cytoplasm)
   MetaNetX MNXR892

2. DNA replication (dreplication)
   => DNA replication  (cytoplasm)
   Genes: ERR1022355.contigs.RAST.CDS.2825 and ERR1022355.contigs.RAST.CDS.1786 and unknown gene and ERR1022355.contigs.RAST.CDS.1784 and (ERR1022355.contigs.RAST.CDS.2604 or ERR1022355.contigs.RAST.CDS.2284) and ERR1022355.contigs.RAST.CDS.1777 and (ERR1022355.contigs.RAST.CDS.3236 or ERR1022355.contigs.RAST.CDS.1778) and ERR1022355.contigs.RAST.CDS.3233 and ERR1022355.contigs.RAST.CDS.1883 and ERR1022355.contigs.RAST.CDS.2930 and ERR1022355.contigs.RAST.CDS.191 and ERR1022355.contigs.RAST.CDS.1036 and ERR1022355.contigs.RAST.CDS.66 and ERR1022355.contigs.RAST.CDS.2800 and (ERR1022355.contigs.RAST.CDS.1511 or ERR1022355.contigs.RAST.CDS.1665 or ERR1022355.contigs.RAST.CDS.2986) and ERR1022355.contigs.RAST.CDS.2799 and ERR1022355.contigs.RAST.CDS.3103 and unknown gene and (ERR1022355.contigs.RAST.CDS.2898 or ERR1022355.contigs.RAST.CDS.897 or ERR1022355.contigs.RAST.CDS.3086) and unknown gene and (ERR1022355.contigs.RAST.CDS.2705 or ERR1022355.contigs.RAST.CDS.1758) and (ERR1022355.contigs.RAST.CDS.812 or ERR1022355.contigs.RAST.CDS.618) and unknown gene

3. Protein biosynthesis (pbiosynthesis)
   => Protein biosynthesis  (cytoplasm)
   Genes: ERR1022355.contigs.RAST.CDS.2827 and ERR1022355.contigs.RAST.CDS.509 and ERR1022355.contigs.RAST.CDS.1305 and ERR1022355.contigs.RAST.CDS.177 and ERR1022355.contigs.RAST.CDS.1303 and ERR1022355.contigs.RAST.CDS.2128 and ERR1022355.contigs.RAST.CDS.1306 and ERR1022355.contigs.RAST.CDS.377 and ERR1022355.contigs.RAST.CDS.1547 and ERR1022355.contigs.RAST.CDS.2997 and unknown gene and ERR1022355.contigs.RAST.CDS.2776 and unknown gene and ERR1022355.contigs.RAST.CDS.2999 and ERR1022355.contigs.RAST.CDS.1290 and ERR1022355.contigs.RAST.CDS.1757 and ERR1022355.contigs.RAST.CDS.2274 and ERR1022355.contigs.RAST.CDS.1302 and ERR1022355.contigs.RAST.CDS.1277 and ERR1022355.contigs.RAST.CDS.2083 and ERR1022355.contigs.RAST.CDS.339 and unknown gene and ERR1022355.contigs.RAST.CDS.1297 and ERR1022355.contigs.RAST.CDS.2880 and ERR1022355.contigs.RAST.CDS.793 and ERR1022355.contigs.RAST.CDS.1295 and ERR1022355.contigs.RAST.CDS.1299 and ERR1022355.contigs.RAST.CDS.1675 and ERR1022355.contigs.RAST.CDS.2767 and ERR1022355.contigs.RAST.CDS.1637 and ERR1022355.contigs.RAST.CDS.1304 and ERR1022355.contigs.RAST.CDS.1292 and ERR1022355.contigs.RAST.CDS.1549 and ERR1022355.contigs.RAST.CDS.188 and ERR1022355.contigs.RAST.CDS.1215 and ERR1022355.contigs.RAST.CDS.1281 and ERR1022355.contigs.RAST.CDS.1301 and ERR1022355.contigs.RAST.CDS.2754 and ERR1022355.contigs.RAST.CDS.1802 and unknown gene and ERR1022355.contigs.RAST.CDS.1255 and ERR1022355.contigs.RAST.CDS.2796 and ERR1022355.contigs.RAST.CDS.1296 and ERR1022355.contigs.RAST.CDS.533 and ERR1022355.contigs.RAST.CDS.1804 and ERR1022355.contigs.RAST.CDS.1289 and unknown gene and ERR1022355.contigs.RAST.CDS.1282 and ERR1022355.contigs.RAST.CDS.1835 and ERR1022355.contigs.RAST.CDS.1759 and ERR1022355.contigs.RAST.CDS.381 and unknown gene and ERR1022355.contigs.RAST.CDS.383 and ERR1022355.contigs.RAST.CDS.1288 and ERR1022355.contigs.RAST.CDS.1280 and ERR1022355.contigs.RAST.CDS.382 and ERR1022355.contigs.RAST.CDS.176 and ERR1022355.contigs.RAST.CDS.1293 and ERR1022355.contigs.RAST.CDS.2202 and ERR1022355.contigs.RAST.CDS.1826 and ERR1022355.contigs.RAST.CDS.1748 and ERR1022355.contigs.RAST.CDS.1308 and ERR1022355.contigs.RAST.CDS.510 and ERR1022355.contigs.RAST.CDS.795 and ERR1022355.contigs.RAST.CDS.1298 and ERR1022355.contigs.RAST.CDS.1751 and ERR1022355.contigs.RAST.CDS.1307 and ERR1022355.contigs.RAST.CDS.1810 and ERR1022355.contigs.RAST.CDS.532 and ERR1022355.contigs.RAST.CDS.1294 and ERR1022355.contigs.RAST.CDS.2273 and ERR1022355.contigs.RAST.CDS.1213 and ERR1022355.contigs.RAST.CDS.1279 and ERR1022355.contigs.RAST.CDS.1788 and ERR1022355.contigs.RAST.CDS.1300 and ERR1022355.contigs.RAST.CDS.2851 and ERR1022355.contigs.RAST.CDS.1291

4. RNA transcription (rtranscription)
   => RNA transcription  (cytoplasm)
   Genes: ERR1022355.contigs.RAST.CDS.323 and ERR1022355.contigs.RAST.CDS.1278 and ERR1022355.contigs.RAST.CDS.450 and ERR1022355.contigs.RAST.CDS.335 and unknown gene and ERR1022355.contigs.RAST.CDS.3104 and ERR1022355.contigs.RAST.CDS.173 and ERR1022355.contigs.RAST.CDS.172 and unknown gene and ERR1022355.contigs.RAST.CDS.1483 and ERR1022355.contigs.RAST.CDS.3087 and ERR1022355.contigs.RAST.CDS.1789 and ERR1022355.contigs.RAST.CDS.569

Boundary reactions, cytoplasm, leaves the system: 4-Hydroxy-benzyl alcohol; 5-deoxyribose; L-homocysteine.

Boundary reactions, extracellular, both ways: meso-2,6-Diaminoheptanedioate; 2-Dehydro-3-deoxy-D-gluconate; 4-hydroxybenzoate; Acetate; N-acetyl-D-glucosamine; L-alanine; L-alanyl-L-aspartate; L-alanyl-L-glutamine; L-alanyl-L-glutamate; L-alanylglycine; L-alanyl-L-histidine; L-alanyl-L-leucine; L-alanyl-L-threonine; L-arabinose; Arbutin; L-arginine; Arsenobetaine; (R)-3-hydroxybutyrate; Biotin; Butyrate; calcium(2+); Cadmium; L-cysteinylglycine; Chloride; Carbon dioxide; Co2+; chromate; crotonobetaine; Cu2+; 2-deoxy-D-ribose; Fe2+; Fe3+; Folate; D-Fructose; Fumarate; galactitol; D-Glucosamine; gamma-butyrobetaine; D-glucose; L-glutamate; Glycine; Glycyl-L-asparagine; Glycyl-L-aspartate; glycine betaine; Gly-Cys; Glycyl-L-glutamine; Glycyl-L-glutamate; Glycylleucine; Glycyl-L-methionine; Glycylphenylalanine; Glycylproline; Glycyl-L-tyrosine; proton; Water; Hg2+; Hypoxanthine; L-isoleucine; potassium; D-lactate; L-leucine; L-lysine; Maltose; Maltohexaose; maltotriose; D-Mannose; D-Methionine; L-methionine; L-methionyl-L-alanine; L-methionine-R-sulfoxide; L-Methionine Sulfoxide; magnesium; Mn2+; D-Mannitol; Menaquinone 7; Sodium; Ammonium; NMN; Nitrate; O2; octadecanoate (n-C18:0); Ornithine; Lead; L-phenylalanine; Protoheme; hydrogenphosphate; (R)-Pantothenate; L-proline; Putrescine; D-ribose; Riboflavin; Salicin; D-glucitol; Siroheme; sulfate; Spermidine; Succinate; Sucrose; Taurine; Thiamin; Trehalose; L-tryptophan; L-tyrosine; L-valine; Xanthine; Zinc.

Boundary reactions, cytoplasm, both ways: Produced biomass; Peptidoglycan polymer (n-1 subunits).